Cell Envelope Biosynthesis in Desulfovibrio sp.
Subsystem of Desulfovibrio sp. 3_1_syn3 (cgj-tang/MAMBO_MCMC_run), a genome-scale metabolic model of Desulfovibrio sp.. It holds 52 reactions and 27 genes.
The model file names no subsystems; reactions are grouped by the subsystem or pathway that their identifiers have in BiGG, VMH, KEGG or MetaCyc, so a group may be only a fragment of its pathway.

- Acetoacetyl-ACP + proton + Nicotinamide adenine dinucleotide phosphate - reduced <=> (3R)-3-Hydroxyacyl-[acyl-carrier protein] + Nicotinamide adenine dinucleotide phosphate in the cytosol. 3-oxoacyl-[acyl-carrier-protein] reductase (n-C4:0) (EC 1.1.1.100), encoded by 0000000.0.peg.1742 or 0000000.0.peg.68.
- (3R)-3-Hydroxyacyl-[acyl-carrier protein] => But-2-enoyl-[acyl-carrier protein] + Water in the cytosol. 3-hydroxyacyl-[acyl-carrier-protein] dehydratase (n-C4:0) (EC 4.2.1.59), encoded by 0000000.0.peg.2611.
- But-2-enoyl-[acyl-carrier protein] + proton + Nicotinamide adenine dinucleotide - reduced => Butyryl-ACP (n-C4:0ACP) + Nicotinamide adenine dinucleotide in the cytosol. enoyl-[acyl-carrier-protein] reductase (NADH) (n-C4:0) (EC 1.3.1.9), encoded by 0000000.0.peg.2005.
- Butyryl-ACP (n-C4:0ACP) + proton + Malonyl-[acyl-carrier protein] => 3-Oxohexanoyl-[acyl-carrier protein] + acyl carrier protein + carbon dioxide in the cytosol. 3-oxoacyl-[acyl-carrier-protein] synthase (n-C6:0) (EC 2.3.1.41), encoded by (0000000.0.peg.1536 and 0000000.0.peg.1740 and 0000000.0.peg.1744 and 0000000.0.peg.2846) or (0000000.0.peg.1536 and 0000000.0.peg.2846) or (0000000.0.peg.1740 and 0000000.0.peg.1744).
- 3-Oxohexanoyl-[acyl-carrier protein] + proton + Nicotinamide adenine dinucleotide phosphate - reduced <=> (R)-3-Hydroxyhexanoyl-[acyl-carrier protein] + Nicotinamide adenine dinucleotide phosphate in the cytosol. 3-oxoacyl-[acyl-carrier-protein] reductase (n-C6:0) (EC 1.1.1.100), encoded by 0000000.0.peg.1742 or 0000000.0.peg.68.
- (R)-3-Hydroxyhexanoyl-[acyl-carrier protein] => Water + trans-Hex-2-enoyl-[acyl-carrier protein] in the cytosol. 3-hydroxyacyl-[acyl-carrier-protein] dehydratase (n-C6:0) (EC 4.2.1.59), encoded by 0000000.0.peg.2611.
- proton + Nicotinamide adenine dinucleotide - reduced + trans-Hex-2-enoyl-[acyl-carrier protein] => Hexanoyl-ACP (n-C6:0ACP) + Nicotinamide adenine dinucleotide in the cytosol. enoyl-[acyl-carrier-protein] reductase (NADH) (n-C6:0) (EC 1.3.1.9), encoded by 0000000.0.peg.2005.
- proton + Hexanoyl-ACP (n-C6:0ACP) + Malonyl-[acyl-carrier protein] => 3-Oxooctanoyl-[acyl-carrier protein] + acyl carrier protein + carbon dioxide in the cytosol. 3-oxoacyl-[acyl-carrier-protein] synthase (n-C8:0) (EC 2.3.1.41), encoded by (0000000.0.peg.1536 and 0000000.0.peg.1740 and 0000000.0.peg.1744 and 0000000.0.peg.2846) or (0000000.0.peg.1536 and 0000000.0.peg.2846) or (0000000.0.peg.1740 and 0000000.0.peg.1744).
- 3-Oxooctanoyl-[acyl-carrier protein] + proton + Nicotinamide adenine dinucleotide phosphate - reduced <=> (R)-3-Hydroxyoctanoyl-[acyl-carrier protein] + Nicotinamide adenine dinucleotide phosphate in the cytosol. 3-oxoacyl-[acyl-carrier-protein] reductase (n-C8:0) (EC 1.1.1.100), encoded by 0000000.0.peg.1742 or 0000000.0.peg.68.
- (R)-3-Hydroxyoctanoyl-[acyl-carrier protein] => Water + trans-Oct-2-enoyl-[acyl-carrier protein] in the cytosol. 3-hydroxyacyl-[acyl-carrier-protein] dehydratase (n-C8:0) (EC 4.2.1.59), encoded by 0000000.0.peg.2611.
- proton + Nicotinamide adenine dinucleotide - reduced + trans-Oct-2-enoyl-[acyl-carrier protein] => Nicotinamide adenine dinucleotide + Octanoyl-ACP (n-C8:0ACP) in the cytosol. enoyl-[acyl-carrier-protein] reductase (NADH) (n-C8:0) (EC 1.3.1.9), encoded by 0000000.0.peg.2005.
- proton + Malonyl-[acyl-carrier protein] + Octanoyl-ACP (n-C8:0ACP) => 3-Oxodecanoyl-[acyl-carrier protein] + acyl carrier protein + carbon dioxide in the cytosol. 3-oxoacyl-[acyl-carrier-protein] synthase (n-C10:0) (EC 2.3.1.41), encoded by (0000000.0.peg.1536 and 0000000.0.peg.1740 and 0000000.0.peg.1744 and 0000000.0.peg.2846) or (0000000.0.peg.1536 and 0000000.0.peg.2846) or (0000000.0.peg.1740 and 0000000.0.peg.1744).
- 3-Oxodecanoyl-[acyl-carrier protein] + proton + Nicotinamide adenine dinucleotide phosphate - reduced <=> (R)-3-Hydroxydecanoyl-[acyl-carrier protein] + Nicotinamide adenine dinucleotide phosphate in the cytosol. 3-oxoacyl-[acyl-carrier-protein] reductase (n-C10:0) (EC 1.1.1.100), encoded by 0000000.0.peg.1742 or 0000000.0.peg.68.
- (R)-3-Hydroxydecanoyl-[acyl-carrier protein] => Water + trans-Dec-2-enoyl-[acyl-carrier protein] in the cytosol. 3-hydroxyacyl-[acyl-carrier-protein] dehydratase (n-C10:0) (EC 4.2.1.59), encoded by 0000000.0.peg.2611.
- proton + Nicotinamide adenine dinucleotide - reduced + trans-Dec-2-enoyl-[acyl-carrier protein] => Decanoyl-ACP (n-C10:0ACP) + Nicotinamide adenine dinucleotide in the cytosol. enoyl-[acyl-carrier-protein] reductase (NADH) (n-C10:0) (EC 1.3.1.9), encoded by 0000000.0.peg.2005.
- Decanoyl-ACP (n-C10:0ACP) + proton + Malonyl-[acyl-carrier protein] => 3-Oxododecanoyl-[acyl-carrier protein] + acyl carrier protein + carbon dioxide in the cytosol. 3-oxoacyl-[acyl-carrier-protein] synthase (n-C12:0) (EC 2.3.1.41), encoded by (0000000.0.peg.1536 and 0000000.0.peg.1740 and 0000000.0.peg.1744 and 0000000.0.peg.2846) or (0000000.0.peg.1536 and 0000000.0.peg.2846) or (0000000.0.peg.1740 and 0000000.0.peg.1744).
- 3-Oxododecanoyl-[acyl-carrier protein] + proton + Nicotinamide adenine dinucleotide phosphate - reduced <=> (R)-3-Hydroxydodecanoyl-[acyl-carrier protein] + Nicotinamide adenine dinucleotide phosphate in the cytosol. 3-oxoacyl-[acyl-carrier-protein] reductase (n-C12:0) (EC 1.1.1.100), encoded by 0000000.0.peg.1742 or 0000000.0.peg.68.
- (R)-3-Hydroxydodecanoyl-[acyl-carrier protein] => Water + trans-Dodec-2-enoyl-[acyl-carrier protein] in the cytosol. 3-hydroxyacyl-[acyl-carrier-protein] dehydratase (n-C12:0) (EC 4.2.1.59), encoded by 0000000.0.peg.2611.
- proton + Nicotinamide adenine dinucleotide - reduced + trans-Dodec-2-enoyl-[acyl-carrier protein] => Dodecanoyl-ACP (n-C12:0ACP) + Nicotinamide adenine dinucleotide in the cytosol. enoyl-[acyl-carrier-protein] reductase (NADH) (n-C12:0) (EC 1.3.1.9), encoded by 0000000.0.peg.2005.
- Dodecanoyl-ACP (n-C12:0ACP) + proton + Malonyl-[acyl-carrier protein] => 3-Oxotetradecanoyl-[acyl-carrier protein] + acyl carrier protein + carbon dioxide in the cytosol. 3-oxoacyl-[acyl-carrier-protein] synthase (n-C14:0) (EC 2.3.1.41), encoded by (0000000.0.peg.1536 and 0000000.0.peg.1740 and 0000000.0.peg.1744 and 0000000.0.peg.2846) or (0000000.0.peg.1536 and 0000000.0.peg.2846) or (0000000.0.peg.1740 and 0000000.0.peg.1744).
- 3-Oxotetradecanoyl-[acyl-carrier protein] + proton + Nicotinamide adenine dinucleotide phosphate - reduced <=> (R)-3-Hydroxytetradecanoyl-[acyl-carrier protein] + Nicotinamide adenine dinucleotide phosphate in the cytosol. 3-oxoacyl-[acyl-carrier-protein] reductase (n-C14:0) (EC 1.1.1.100), encoded by 0000000.0.peg.1742 or 0000000.0.peg.68.
- (R)-3-Hydroxytetradecanoyl-[acyl-carrier protein] => Water + trans-Tetradec-2-enoyl-[acyl-carrier protein] in the cytosol. 3-hydroxyacyl-[acyl-carrier-protein] dehydratase (n-C14:0) (EC 4.2.1.59), encoded by 0000000.0.peg.2611.
- proton + Nicotinamide adenine dinucleotide - reduced + trans-Tetradec-2-enoyl-[acyl-carrier protein] => Myristoyl-ACP (n-C14:0ACP) + Nicotinamide adenine dinucleotide in the cytosol. enoyl-[acyl-carrier-protein] reductase (NADH) (n-C14:0) (EC 1.3.1.9), encoded by 0000000.0.peg.2005.
- proton + Malonyl-[acyl-carrier protein] + Myristoyl-ACP (n-C14:0ACP) => 3-Oxohexadecanoyl-[acyl-carrier protein] + acyl carrier protein + carbon dioxide in the cytosol. 3-oxoacyl-[acyl-carrier-protein] synthase (n-C16:0) (EC 2.3.1.41), encoded by (0000000.0.peg.1536 and 0000000.0.peg.1740 and 0000000.0.peg.1744 and 0000000.0.peg.2846) or (0000000.0.peg.1536 and 0000000.0.peg.2846) or (0000000.0.peg.1740 and 0000000.0.peg.1744).
- 3-Oxohexadecanoyl-[acyl-carrier protein] + proton + Nicotinamide adenine dinucleotide phosphate - reduced <=> R-3-hydroxypalmitoyl-[acyl-carrier protein] + Nicotinamide adenine dinucleotide phosphate in the cytosol. 3-oxoacyl-[acyl-carrier-protein] reductase (n-C16:0) (EC 1.1.1.100), encoded by 0000000.0.peg.1742 or 0000000.0.peg.68.
- R-3-hydroxypalmitoyl-[acyl-carrier protein] => Water + trans-Hexadec-2-enoyl-[acyl-carrier protein] in the cytosol. 3-hydroxyacyl-[acyl-carrier-protein] dehydratase (n-C16:0) (EC 4.2.1.59), encoded by 0000000.0.peg.2611.
- proton + Nicotinamide adenine dinucleotide - reduced + trans-Hexadec-2-enoyl-[acyl-carrier protein] => Nicotinamide adenine dinucleotide + Palmitoyl-ACP (n-C16:0ACP) in the cytosol. enoyl-[acyl-carrier-protein] reductase (NADH) (n-C16:0) (EC 1.3.1.9), encoded by 0000000.0.peg.2005.
- proton + Malonyl-[acyl-carrier protein] + Palmitoyl-ACP (n-C16:0ACP) => 3-Oxooctadecanoyl-[acyl-carrier protein] + acyl carrier protein + carbon dioxide in the cytosol. 3-oxoacyl-[acyl-carrier-protein] synthase (n-C18:0) (EC 2.3.1.41), encoded by (0000000.0.peg.1536 and 0000000.0.peg.1740 and 0000000.0.peg.1744 and 0000000.0.peg.2846) or (0000000.0.peg.1536 and 0000000.0.peg.2846) or (0000000.0.peg.1740 and 0000000.0.peg.1744).
- 3-Oxooctadecanoyl-[acyl-carrier protein] + proton + Nicotinamide adenine dinucleotide phosphate - reduced <=> (R)-3-Hydroxyoctadecanoyl-[acyl-carrier protein] + Nicotinamide adenine dinucleotide phosphate in the cytosol. 3-oxoacyl-[acyl-carrier-protein] reductase (n-C18:0) (EC 1.1.1.100), encoded by 0000000.0.peg.1742 or 0000000.0.peg.68.
- (R)-3-Hydroxyoctadecanoyl-[acyl-carrier protein] => Water + trans-octadec-2-enoyl-[acyl-carrier protein] in the cytosol. 3-hydroxyacyl-[acyl-carrier-protein] dehydratase (n-C18:0) (EC 4.2.1.59), encoded by 0000000.0.peg.2611.
- proton + Nicotinamide adenine dinucleotide - reduced + trans-octadec-2-enoyl-[acyl-carrier protein] => Nicotinamide adenine dinucleotide + Octadecanoyl-ACP (n-C18:0ACP) in the cytosol. enoyl-[acyl-carrier-protein] reductase (NADH) (n-C18:0) (EC 1.3.1.9), encoded by 0000000.0.peg.2005.
- acyl carrier protein + ATP + laurate => AMP + Dodecanoyl-ACP (n-C12:0ACP) + Diphosphate in the cytosol. acyl-[acyl-carrier-protein] synthetase  (n-C12:0) (EC 6.2.1.20), no gene assigned.
- Acetyl-CoA + D-Glucosamine 1-phosphate => N-Acetyl-D-glucosamine 1-phosphate + Coenzyme A + proton in the cytosol. glucosamine-1-phosphate N-acetyltransferase (EC 2.3.1.157), encoded by 457398.5.peg.2452.
- N-Acetyl-D-glucosamine 1-phosphate + proton + UTP => Diphosphate + UDP-N-acetyl-alpha-D-glucosamine(2-) in the cytosol. UDP-N-acetylglucosamine diphosphorylase (EC 2.7.7.23), encoded by 457398.5.peg.2452.
- UDP-N-acetyl-alpha-D-glucosamine(2-) <=> UDP-N-acetyl-D-mannosamine in the cytosol. UDP-N-acetylglucosamine 2-epimerase (EC 5.1.3.14), encoded by 0000000.0.peg.1819.
- UDP-N-acetyl-alpha-D-glucosamine(2-) + Undecaprenyl-diphospho-N-acetylmuramoyl-L-alanyl-D-glutamyl-meso-2,6-diaminopimeloyl-D-alanyl-D-alanine => proton + Undecaprenyl-diphospho-N-acetylmuramoyl-(N-acetylglucosamine)-L-ala-D-glu-meso-2,6-diaminopimeloyl-D-ala-D-ala + UDP in the cytosol. UDP-N-acetylglucosamine-N-acetylmuramyl-(pentapeptide)pyrophosphoryl-undecaprenol N-acetylglucosamine transferase (EC 2.4.1.227), no gene assigned.
- dTTP + D-Glucose 1-phosphate + proton => dTDP-glucose(2-) + Diphosphate in the cytosol. glucose-1-phosphate thymidylyltransferase (EC 2.7.7.24), encoded by 0000000.0.peg.1824.
- dTDP-glucose(2-) => dTDP-4-dehydro-6-deoxy-alpha-D-glucose(2-) + Water in the cytosol. dTDPglucose 4,6-dehydratase (EC 4.2.1.46), encoded by 0000000.0.peg.1825.
- dTDP-4-dehydro-6-deoxy-alpha-D-glucose(2-) => dTDP-4-dehydro-6-deoxy-L-mannose(2-) in the cytosol. dTDP-4-dehydrorhamnose 3,5-epimerase (EC 5.1.3.13), encoded by 0000000.0.peg.1823 or 0000000.0.peg.2832.
- D-Fructose 6-phosphate + L-glutamine => D-Glucosamine 6-phosphate + L-glutamate(1-) in the cytosol. glutamine-fructose-6-phosphate transaminase (EC 2.6.1.16), encoded by 457398.5.peg.617.
- D-Glucosamine 1-phosphate <=> D-Glucosamine 6-phosphate in the cytosol. phosphoglucosamine mutase (EC 5.4.2.10), encoded by 457398.5.peg.2204.
- D-Glutamate <=> L-glutamate(1-) in the cytosol. glutamate racemase (EC 5.1.1.3), encoded by 457398.5.peg.557.
- GDP + proton + D-Mannose 1-phosphate => GDP-alpha-D-mannose(2-) + hydrogenphosphate in the cytosol. mannose-1-phosphate guanylyltransferase (GDP) (EC 2.7.7.22), encoded by 0000000.0.peg.2404.
- GDP-alpha-D-mannose(2-) => GDP-4-dehydro-6-deoxy-alpha-D-mannose(2-) + Water in the cytosol. GDP-D-mannose dehydratase (EC 4.2.1.47), encoded by 0000000.0.peg.749.
- Water + 1D-myo-inositol 1-phosphate(2-) => myo-inositol + hydrogenphosphate in the cytosol. myo-inositol 1-phosphatase (EC 3.1.3.25), encoded by 0000000.0.peg.1911.
- proton + Nicotinamide adenine dinucleotide phosphate - reduced + UDP-N-acetyl-3-O-(1-carboxyvinyl)-D-glucosamine => Nicotinamide adenine dinucleotide phosphate + UDP-N-acetylmuramate in the cytosol. UDP-N-acetylenolpyruvoylglucosamine reductase (EC 1.1.1.158), encoded by 0000000.0.peg.2246.
- L-alanine + ATP + UDP-N-acetylmuramate => ADP + proton + hydrogenphosphate + UDP-N-acetylmuramoyl-L-alanine in the cytosol. UDP-N-acetylmuramoyl-L-alanine synthetase (EC 6.3.2.8), encoded by 0000000.0.peg.2247.
- ATP + D-Glutamate + UDP-N-acetylmuramoyl-L-alanine => ADP + proton + hydrogenphosphate + UDP-N-acetylmuramoyl-L-alanyl-D-glutamate in the cytosol. UDP-N-acetylmuramoyl-L-alanyl-D-glutamate synthetase (EC 6.3.2.9), encoded by 0000000.0.peg.2249.
- meso-2,6-Diaminoheptanedioate + ATP + UDP-N-acetylmuramoyl-L-alanyl-D-glutamate => ADP + proton + hydrogenphosphate + UDP-N-acetylmuramoyl-L-alanyl-D-gamma-glutamyl-meso-2,6-diaminopimelate in the cytosol. UDP-N-acetylmuramoyl-L-alanyl-D-glutamyl-meso-2,6-diaminopimelate synthetase (EC 6.3.2.13), encoded by 0000000.0.peg.2252.
- D-Alanyl-D-alanine + ATP + UDP-N-acetylmuramoyl-L-alanyl-D-gamma-glutamyl-meso-2,6-diaminopimelate => ADP + proton + hydrogenphosphate + UDP-N-acetylmuramoyl-L-alanyl-D-glutamyl-meso-2,6-diaminopimeloyl-D-alanyl-D-alanine in the cytosol. UDP-N-acetylmuramoyl-L-alanyl-D-glutamyl-meso-2,6-diaminopimeloyl-D-alanyl-D-alanine synthetase (EC 6.3.2.15), encoded by 0000000.0.peg.2251.
- Undecaprenyl phosphate + UDP-N-acetylmuramoyl-L-alanyl-D-glutamyl-meso-2,6-diaminopimeloyl-D-alanyl-D-alanine => Undecaprenyl-diphospho-N-acetylmuramoyl-L-alanyl-D-glutamyl-meso-2,6-diaminopimeloyl-D-alanyl-D-alanine + UMP in the cytosol. phospho-N-acetylmuramoyl-pentapeptide-transferase (meso-2,6-diaminopimelate) (EC 2.7.8.13), encoded by 0000000.0.peg.2250.
- Water + Undecaprenyl diphosphate => proton + hydrogenphosphate + Undecaprenyl phosphate in the cytosol. undecaprenyl-diphosphatase (EC 3.6.1.27), encoded by 0000000.0.peg.1272.

Genes: 0000000.0.peg.2611, 0000000.0.peg.1742, 0000000.0.peg.68, 0000000.0.peg.1536, 0000000.0.peg.1740, 0000000.0.peg.1744, 0000000.0.peg.2846, 0000000.0.peg.2005, 457398.5.peg.2452, 0000000.0.peg.1824, 457398.5.peg.617, 457398.5.peg.557, 0000000.0.peg.749, 0000000.0.peg.2404, 0000000.0.peg.1911, 0000000.0.peg.2250, 457398.5.peg.2204, 0000000.0.peg.1823, 0000000.0.peg.2832, 0000000.0.peg.1825, 0000000.0.peg.2252, 0000000.0.peg.1819, 0000000.0.peg.2249, 0000000.0.peg.2247, 0000000.0.peg.2246, 0000000.0.peg.1272, 0000000.0.peg.2251